One subsystem of AGORA2 Escherichia coli 95 1288, a genome-scale metabolic model of Escherichia coli 95 1288, version 2.01: 205 reactions and 73 genes (part 2 of 2).

104. anteisoheptadecanoyl-phosphatidylserine decarboxylase, EC 4.1.1.65
   H+ + Phosphatidylserine (14-methyl-hexadecanoyl, anteiso-C17) → CO2 + Phosphatidylethanolamine (14-methyl-hexadecanoyl, anteiso-C17)  (cytosol)
   Genes: BE14_RS01720

105. isotetradecanoyl-glycerol-3-phosphate O-acyltransferase, EC 2.3.1.15
   Glycerol 3-phosphate + H+ + fa1coa,Iso-C14:0 CoA Isotetradecanoyl-CoA → 1-isotetradecanoyl-sn-glycerol 3-phosphate (12-methyl-tridecanoyl, iso-C14) + CoA  (cytosol)
   Genes: (BE14_RS02305 or WP_001272796.1) or (BE14_RS07420 and BE14_RS18120)

106. isotetradecanoyl-1-acylglycerol-3-phosphate O-acyltransferase, EC 2.3.1.51
   1-isotetradecanoyl-sn-glycerol 3-phosphate (12-methyl-tridecanoyl, iso-C14) + fa1coa,Iso-C14:0 CoA Isotetradecanoyl-CoA → CoA + H+ + 1,2-diisotetradecanoyl-sn-glycerol 3-phosphate (12-methyl-tridecanoyl, iso-C14)  (cytosol)
   Genes: WP_000965712.1 or WP_001412666.1 or BE14_RS07610

107. isotetradecanoyl-phosphatidate cytidylyltransferase, EC 2.7.7.41
   CTP + H+ + 1,2-diisotetradecanoyl-sn-glycerol 3-phosphate (12-methyl-tridecanoyl, iso-C14) → CDP-1,2-diisotetradecanoylglycerol (12-methyl-tridecanoyl, iso-C14) + Diphosphate  (cytosol)
   Genes: WP_000890958.1 or BE14_RS15840 or WP_000922446.1 or BE14_RS23385

108. isotetradecanoyl-CDPdiacylglycerolsn-glycerol-3-phosphate 3-phosphatidyltransferase, EC 2.7.8.5
   CDP-1,2-diisotetradecanoylglycerol (12-methyl-tridecanoyl, iso-C14) + Glycerol 3-phosphate → CMP + H+ + Phosphatidylglycerophosphate (12-methyltridecanoyl, iso-C14)  (cytosol)
   Genes: BE14_RS15845 or WP_001160187.1 or BE14_RS13140

109. isotetradecanoyl-Phosphatidylglycerophosphate phosphohydrolase, EC 3.1.3.27
   H2O + Phosphatidylglycerophosphate (12-methyltridecanoyl, iso-C14) → Phosphatidylglycerol (12-methyltridecanoyl, iso-C14) + phosphate  (cytosol)
   Genes: (WP_000154043.1 or BE14_RS22030) or (BE14_RS16370 or WP_001256538.1)

110. isotetradecanoyl-CDPdiacylglycerol-serine O-phosphatidyltransferase, EC 2.7.8.8
   CDP-1,2-diisotetradecanoylglycerol (12-methyl-tridecanoyl, iso-C14) + L-serine → CMP + H+ + Phosphatidylserine (12-methyl-tridecanoyl, iso-C14)  (cytosol)
   Genes: BE14_RS09610

111. isotetradecanoyl-phosphatidylserine decarboxylase, EC 4.1.1.65
   H+ + Phosphatidylserine (12-methyl-tridecanoyl, iso-C14) → CO2 + Phosphatidylethanolamine (12-methyl-tridecanoyl, iso-C14)  (cytosol)
   Genes: BE14_RS01720

112. isopentadecanoyl-glycerol-3-phosphate O-acyltransferase, EC 2.3.1.15
   Glycerol 3-phosphate + H+ + fa3coa,Iso-C15:0 CoA Isopentadecanoyl-CoA → 1-isopentadecanoyl-sn-glycerol 3-phosphate (13-methyl-tetradecanoyl, iso-C15) + CoA  (cytosol)
   Genes: (BE14_RS02305 or WP_001272796.1) or (BE14_RS18120 and BE14_RS07420)

113. isopentadecanoyl-1-acylglycerol-3-phosphate O-acyltransferase, EC 2.3.1.51
   1-isopentadecanoyl-sn-glycerol 3-phosphate (13-methyl-tetradecanoyl, iso-C15) + fa3coa,Iso-C15:0 CoA Isopentadecanoyl-CoA → CoA + H+ + 1,2-diisopentadecanoyl-sn-glycerol 3-phosphate (13-methyl-tetradecanoyl, iso-C15)  (cytosol)
   Genes: WP_000965712.1 or WP_001412666.1 or BE14_RS07610

114. isopentadecanoyl-phosphatidate cytidylyltransferase, EC 2.7.7.41
   CTP + H+ + 1,2-diisopentadecanoyl-sn-glycerol 3-phosphate (13-methyl-tetradecanoyl, iso-C15) → CDP-1,2-diisopentadecanoylglycerol (13-methyl-tetradecanoyl, iso-C15) + Diphosphate  (cytosol)
   Genes: WP_000922446.1 or BE14_RS15840 or WP_000890958.1 or BE14_RS23385

115. isopentadecanoyl-CDPdiacylglycerolsn-glycerol-3-phosphate 3-phosphatidyltransferase, EC 2.7.8.5
   CDP-1,2-diisopentadecanoylglycerol (13-methyl-tetradecanoyl, iso-C15) + Glycerol 3-phosphate → CMP + H+ + Phosphatidylglycerophosphate (13-methyltetradecanoyl, iso-C15)  (cytosol)
   Genes: BE14_RS15845 or BE14_RS13140 or WP_001160187.1

116. isopentadecanoyl-Phosphatidylglycerophosphate phosphohydrolase, EC 3.1.3.27
   H2O + Phosphatidylglycerophosphate (13-methyltetradecanoyl, iso-C15) → Phosphatidylglycerol (13-methyltetradecanoyl, iso-C15) + phosphate  (cytosol)
   Genes: (BE14_RS22030 or WP_000154043.1) or (WP_001256538.1 or BE14_RS16370)

117. isopentadecanoyl-CDPdiacylglycerol-serine O-phosphatidyltransferase, EC 2.7.8.8
   CDP-1,2-diisopentadecanoylglycerol (13-methyl-tetradecanoyl, iso-C15) + L-serine → CMP + H+ + Phosphatidylserine (13-methyl-tetradecanoyl, iso-C15)  (cytosol)
   Genes: BE14_RS09610

118. isopentadecanoyl-phosphatidylserine decarboxylase, EC 4.1.1.65
   H+ + Phosphatidylserine (13-methyl-tetradecanoyl, iso-C15) → CO2 + Phosphatidylethanolamine (13-methyl-tetradecanoyl, iso-C15)  (cytosol)
   Genes: BE14_RS01720

119. isohexadecanoyl-glycerol-3-phosphate O-acyltransferase, EC 2.3.1.15
   Glycerol 3-phosphate + H+ + fa6coa,Iso-C16:0 CoA Isohexadecanoyl-CoA → 1-isohexadecanoyl-sn-glycerol 3-phosphate (14-methyl-pentadecanoyl, iso-C16) + CoA  (cytosol)
   Genes: (WP_001272796.1 or BE14_RS02305) or (BE14_RS07420 and BE14_RS18120)

120. isohexadecanoyl-1-acylglycerol-3-phosphate O-acyltransferase, EC 2.3.1.51
   1-isohexadecanoyl-sn-glycerol 3-phosphate (14-methyl-pentadecanoyl, iso-C16) + fa6coa,Iso-C16:0 CoA Isohexadecanoyl-CoA → CoA + H+ + 1,2-diisohexadecanoyl-sn-glycerol 3-phosphate (14-methyl-pentadecanoyl, iso-C16)  (cytosol)
   Genes: BE14_RS07610 or WP_001412666.1 or WP_000965712.1

121. isohexadecanoyl-phosphatidate cytidylyltransferase, EC 2.7.7.41
   CTP + H+ + 1,2-diisohexadecanoyl-sn-glycerol 3-phosphate (14-methyl-pentadecanoyl, iso-C16) → CDP-1,2-diisohexadecanoylglycerol (14-methyl-pentadecanoyl, iso-C16) + Diphosphate  (cytosol)
   Genes: BE14_RS23385 or WP_000922446.1 or WP_000890958.1 or BE14_RS15840

122. isohexadecanoyl-CDPdiacylglycerolsn-glycerol-3-phosphate 3-phosphatidyltransferase, EC 2.7.8.5
   CDP-1,2-diisohexadecanoylglycerol (14-methyl-pentadecanoyl, iso-C16) + Glycerol 3-phosphate → CMP + H+ + Phosphatidylglycerophosphate (14-methylpentadecanoyl, iso-C16)  (cytosol)
   Genes: BE14_RS15845 or WP_001160187.1 or BE14_RS13140

123. isohexadecanoyl-Phosphatidylglycerophosphate phosphohydrolase, EC 3.1.3.27
   H2O + Phosphatidylglycerophosphate (14-methylpentadecanoyl, iso-C16) → Phosphatidylglycerol (14-methylpentadecanoyl, iso-C16) + phosphate  (cytosol)
   Genes: (WP_000154043.1 or BE14_RS22030) or (BE14_RS16370 or WP_001256538.1)

124. isohexadecanoyl-CDPdiacylglycerol-serine O-phosphatidyltransferase, EC 2.7.8.8
   CDP-1,2-diisohexadecanoylglycerol (14-methyl-pentadecanoyl, iso-C16) + L-serine → CMP + H+ + Phosphatidylserine (14-methyl-pentadecanoyl, iso-C16)  (cytosol)
   Genes: BE14_RS09610

125. isohexadecanoyl-phosphatidylserine decarboxylase, EC 4.1.1.65
   H+ + Phosphatidylserine (14-methyl-pentadecanoyl, iso-C16) → CO2 + Phosphatidylethanolamine (14-methyl-pentadecanoyl, iso-C16)  (cytosol)
   Genes: BE14_RS01720

126. isoheptadecanoyl-glycerol-3-phosphate O-acyltransferase, EC 2.3.1.15
   Glycerol 3-phosphate + fa11coa, Iso-C17:0 CoA Isoheptadecanoyl-CoA → 1-isoheptadecanoyl-sn-glycerol 3-phosphate (15-methyl-hexadecanoyl, iso-C17) + CoA  (cytosol)
   Genes: (WP_001272796.1 or BE14_RS02305) or (BE14_RS07420 and BE14_RS18120)

127. isoheptadecanoyl-1-acylglycerol-3-phosphate O-acyltransferase, EC 2.3.1.51
   1-isoheptadecanoyl-sn-glycerol 3-phosphate (15-methyl-hexadecanoyl, iso-C17) + fa11coa, Iso-C17:0 CoA Isoheptadecanoyl-CoA → CoA + 1,2-diisoheptadecanoyl-sn-glycerol 3-phosphate (15-methyl-hexadecanoyl, iso-C17)  (cytosol)
   Genes: WP_001412666.1 or WP_000965712.1 or BE14_RS07610

128. isoheptadecanoyl-phosphatidate cytidylyltransferase, EC 2.7.7.41
   CTP + H+ + 1,2-diisoheptadecanoyl-sn-glycerol 3-phosphate (15-methyl-hexadecanoyl, iso-C17) → CDP-1,2-diisoheptadecanoylglycerol (15-methyl-hexadecanoyl, iso-C17) + Diphosphate  (cytosol)
   Genes: BE14_RS23385 or BE14_RS15840 or WP_000890958.1 or WP_000922446.1

129. isoheptadecanoyl-CDPdiacylglycerolsn-glycerol-3-phosphate 3-phosphatidyltransferase, EC 2.7.8.5
   CDP-1,2-diisoheptadecanoylglycerol (15-methyl-hexadecanoyl, iso-C17) + Glycerol 3-phosphate → CMP + H+ + Phosphatidylglycerophosphate (15-methyl-hexadecanoyl, iso-C17)  (cytosol)
   Genes: BE14_RS13140 or WP_001160187.1 or BE14_RS15845

130. isoheptadecanoyl-Phosphatidylglycerophosphate phosphohydrolase, EC 3.1.3.27
   H2O + Phosphatidylglycerophosphate (15-methyl-hexadecanoyl, iso-C17) → Phosphatidylglycerol (15-methyl-hexadecanoyl, iso-C17) + phosphate  (cytosol)
   Genes: (BE14_RS22030 or WP_000154043.1) or (BE14_RS16370 or WP_001256538.1)

131. isoheptadecanoyl-CDPdiacylglycerol-serine O-phosphatidyltransferase, EC 2.7.8.8
   CDP-1,2-diisoheptadecanoylglycerol (15-methyl-hexadecanoyl, iso-C17) + L-serine → CMP + H+ + Phosphatidylserine (15-methyl-hexadecanoyl, iso-C17)  (cytosol)
   Genes: BE14_RS09610

132. isoheptadecanoyl-phosphatidylserine decarboxylase, EC 4.1.1.65
   H+ + Phosphatidylserine (15-methyl-hexadecanoyl, iso-C17) → CO2 + Phosphatidylethanolamine (15-methyl-hexadecanoyl, iso-C17)  (cytosol)
   Genes: BE14_RS01720

133. Glycerol-3-Phosphate Dehydrogenase (NAD), EC 1.1.1.94
   Glycerol 3-phosphate + NAD+ ⇌ Dihydroxyacetone phosphate + H+ + NADH  (cytosol)
   Genes: BE14_RS04875 or BE14_RS04875

134. Alkaline Phosphatase, EC 3.1.3.1
   Dihydroxyacetone phosphate + H2O → glycerone + phosphate  (cytosol)
   Genes: (BE14_RS22210 or WP_001301493.1) or (WP_000114286.1 or WP_000985542.1)

135. Acyl-CoA:glycerone-phosphate O-acyltransferase
   Acyl coenzyme A + Dihydroxyacetone phosphate ⇌ 1-acylglycerone 3-phosphate(2-) + CoA + H+  (cytosol)
   Genes: BE14_RS02500 or WP_001122786.1

136. glycerol-3-phosphate dehydrogenase (NADP), EC 1.1.1.94
   Glycerol 3-phosphate + NADP+ → Dihydroxyacetone phosphate + H+ + NADPH  (cytosol)
   Genes: BE14_RS04875 or BE14_RS04875

137. glycerol-3-phosphate dehydrogenase (ubiquinone-8), EC 1.1.99.5
   Glycerol 3-phosphate + Ubiquinone-8 → Dihydroxyacetone phosphate + Ubiquinol-8  (cytosol)
   Genes: WP_000448121.1

138. glycerol-3-phosphate dehydrogenase (menaquinone-8), EC 1.1.99.5
   Glycerol 3-phosphate + Menaquinone 8 → Dihydroxyacetone phosphate + Menaquinol 8  (cytosol)
   Genes: BE14_RS05985 or ((BE14_RS11205 or WP_001209872.1) and (BE14_RS11210 or WP_000857257.1))

139. glycerol-3-phosphate dehydrogenase (demethylmenaquinone-8), EC 1.1.99.5
   2-Demethylmenaquinone 8 + Glycerol 3-phosphate → 2-Demethylmenaquinol 8 + Dihydroxyacetone phosphate  (cytosol)
   Genes: BE14_RS05985 or ((WP_001209872.1 or BE14_RS11205) and (BE14_RS11210 or WP_000857257.1))

140. glycerol 3 phosphate dehydrogenase FAD irreversible
   FAD + Glycerol 3-phosphate → Dihydroxyacetone phosphate + FADH2  (cytosol)
   Genes: (BE14_RS11205 or WP_001209872.1) or BE14_RS05985 or (WP_000857257.1 or BE14_RS11210) or WP_000448121.1

141. Glycerol:NADP+ Oxidoreductase, EC 1.1.1.72
   Glycerol + NADP+ ⇌ D-Glyceraldehyde + H+ + NADPH  (cytosol)
   Genes: WP_001186359.1

142. Phosphatidylserine syntase (n-C14:0), EC 2.7.8.8
   CDP-1,2-ditetradecanoylglycerol + L-serine → CMP + H+ + phosphatidylserine (ditetradecanoyl, n-C14:0)  (cytosol)
   Genes: BE14_RS09610

143. Phosphatidylserine decarboxylase (n-C14:0), EC 4.1.1.65
   H+ + phosphatidylserine (ditetradecanoyl, n-C14:0) → CO2 + phosphatidylethanolamine (ditetradecanoyl, n-C14:0)  (cytosol)
   Genes: BE14_RS01720

144. N-Acyl-L-amino-acid amidohydrolase
   N-Acyl-L-amino acid + H2O ⇌ R total + H+ + L-2-Amino acid  (cytosol)
   Genes: WP_001277793.1

145. 6-carboxyhexanoate-CoA ligase, EC 6.2.1.14
   ATP + CoA + Pimelate → AMP + Pimeloyl-CoA + Diphosphate  (cytosol)

146. diacylglycerol kinase (n-C12:0), EC 2.7.1.107
   1,2-Diacyl-sn-glycerol (didodecanoyl, n-C12:0) + ATP → ADP + H+ + 1,2-didodecanoyl-sn-glycerol 3-phosphate  (cytosol)
   Genes: WP_000002907.1 or BE14_RS02300

147. diacylglycerol kinase (n-C14:0), EC 2.7.1.107
   1,2-Diacyl-sn-glycerol (ditetradecanoyl, n-C14:0) + ATP → ADP + H+ + 1,2-ditetradecanoyl-sn-glycerol 3-phosphate  (cytosol)
   Genes: BE14_RS02300 or WP_000002907.1

148. diacylglycerol kinase (n-C14:1), EC 2.7.1.107
   1,2-Diacyl-sn-glycerol (ditetradec-7-enoyl, n-C14:1) + ATP → ADP + H+ + 1,2-ditetradec-7-enoyl-sn-glycerol 3-phosphate  (cytosol)
   Genes: WP_000002907.1 or BE14_RS02300

149. diacylglycerol kinase (n-C16:0), EC 2.7.1.107
   1,2-Diacyl-sn-glycerol (dihexadecanoyl, n-C16:0) + ATP → ADP + H+ + 1,2-dihexadecanoyl-sn-glycerol 3-phosphate  (cytosol)
   Genes: BE14_RS02300 or WP_000002907.1

150. diacylglycerol kinase (n-C16:1), EC 2.7.1.107
   1,2-Diacyl-sn-glycerol (dihexadec-9-enoyl, n-C16:1) + ATP → ADP + H+ + 1,2-dihexadec-9-enoyl-sn-glycerol 3-phosphate  (cytosol)
   Genes: BE14_RS02300 or WP_000002907.1

151. diacylglycerol kinase (n-C18:0), EC 2.7.1.107
   1,2-Diacyl-sn-glycerol (dioctadecanoyl, n-C18:0) + ATP → ADP + H+ + 1,2-dioctadecanoyl-sn-glycerol 3-phosphate  (cytosol)
   Genes: BE14_RS02300 or WP_000002907.1

152. diacylglycerol kinase (n-C18:1), EC 2.7.1.107
   1,2-Diacyl-sn-glycerol (dioctadec-11-enoyl, n-C18:1) + ATP → ADP + H+ + 1,2-dioctadec-11-enoyl-sn-glycerol 3-phosphate  (cytosol)
   Genes: WP_000002907.1 or BE14_RS02300

153. Ethanolamine-Phosphate Cytidylyltransferase, EC 2.7.7.14
   (2-Aminoethyl)phosphonate + CTP + H+ → CMP-2-aminoethylphosphonate + Diphosphate  (cytosol)
   Genes: BE14_RS20980

154. Glycerophosphodiester Phosphodiesterase (Glycerophosphocholine), EC 3.1.4.2, 3.1.4.46
   sn-Glycero-3-phosphocholine + H2O → Choline + Glycerol 3-phosphate + H+  (cytosol)
   Genes: (WP_000779084.1 or WP_000073575.1 or BE14_RS05865) or BE14_RS11220

155. Choline dehydrogenase (NADP)
   Choline + NADP+ ⇌ betaine aldehyde + H+ + NADPH  (cytosol)
   Genes: BE14_RS22475 or BE14_RS01205 or BE14_RS15495 or BE14_RS16920 or BE14_RS04965

156. Phosphatidylcholine:Sterol O-Acyltransferase, EC 2.3.1.43
   cholesterol + Phosphatidylcholine → lysophosphatidylcholine + cholesterol ester  (cytosol)
   Genes: BE14_RS20315 or WP_000118816.1

157. Lysolecithin 2,3-acylmutase
   2-Acyl-Sn-Glycero-3-Phosphocholine ⇌ lysophosphatidylcholine  (cytosol)
   Genes: WP_000071140.1 or BE14_RS06845

158. anteisoheptadecanoyl-Diacylglycerol kinase, EC 2.7.1.107
   1,2-Dianteisoheptadecanoyl-sn-glycerol + ATP → ADP + H+ + 1,2-dianteisoheptadecanoyl-sn-glycerol 3-phosphate (14-methyl-hexadecanoyl, anteiso-C17)  (cytosol)
   Genes: WP_000002907.1 or BE14_RS02300

159. anteisopentadecanoyl-Diacylglycerol kinase, EC 2.7.1.107
   1,2-Dianteisopentadecanoyl-sn-glycerol + ATP → ADP + H+ + 1,2-dianteisopentadecanoyl-sn-glycerol 3-phosphate (12-methyl-tetradecanoyl, anteiso-C15)  (cytosol)
   Genes: WP_000002907.1 or BE14_RS02300

160. isoheptadecanoyl-Diacylglycerol kinase, EC 2.7.1.107
   1,2-Diisoheptadecanoyl-sn-glycerol + ATP → ADP + H+ + 1,2-diisoheptadecanoyl-sn-glycerol 3-phosphate (15-methyl-hexadecanoyl, iso-C17)  (cytosol)
   Genes: BE14_RS02300 or WP_000002907.1

161. isohexadecanoyl-Diacylglycerol kinase, EC 2.7.1.107
   1,2-Diisohexadecanoyl-sn-glycerol + ATP → ADP + H+ + 1,2-diisohexadecanoyl-sn-glycerol 3-phosphate (14-methyl-pentadecanoyl, iso-C16)  (cytosol)
   Genes: BE14_RS02300 or WP_000002907.1

162. isopentadecanoyl-Diacylglycerol kinase, EC 2.7.1.107
   1,2-Diisopentadecanoyl-sn-glycerol + ATP → ADP + H+ + 1,2-diisopentadecanoyl-sn-glycerol 3-phosphate (13-methyl-tetradecanoyl, iso-C15)  (cytosol)
   Genes: WP_000002907.1 or BE14_RS02300

163. isotetradecanoyl-Diacylglycerol kinase, EC 2.7.1.107
   1,2-Diisotetradecanoyl-sn-glycerol + ATP → ADP + H+ + 1,2-diisotetradecanoyl-sn-glycerol 3-phosphate (12-methyl-tridecanoyl, iso-C14)  (cytosol)
   Genes: WP_000002907.1 or BE14_RS02300

164. Lysophospholipase L1 (2-acylglycerophosphoethanolamine, n-C12:0), EC 3.1.1.5
   1-Acyl-sn-glycero-3-phosphoethanolamine (n-C12:0) + H2O → laurate + sn-Glycero-3-phosphoethanolamine + H+  (cytosol)
   Genes: BE14_RS03585 or WP_000487652.1

165. Glycerophosphodiester phosphodiesterase (Glycerophosphoethanolamine), EC 3.1.4.46
   sn-Glycero-3-phosphoethanolamine + H2O → Ethanolamine + Glycerol 3-phosphate + H+  (cytosol)
   Genes: (WP_000779084.1 or BE14_RS05865 or WP_000073575.1) or BE14_RS11220

166. Lysophospholipase L1 (2-acylglycerophosphoethanolamine, n-C14:0), EC 3.1.1.5
   1-Acyl-sn-glycero-3-phosphoethanolamine (n-C14:0) + H2O → sn-Glycero-3-phosphoethanolamine + H+ + tetradecanoate (n-C14:0)  (cytosol)
   Genes: BE14_RS03585 or WP_000487652.1

167. Lysophospholipase L1 (2-acylglycerophosphoethanolamine, n-C14:1), EC 3.1.1.5
   1-Acyl-sn-glycero-3-phosphoethanolamine (n-C14:1) + H2O → sn-Glycero-3-phosphoethanolamine + H+ + tetradecenoate (n-C14:1)  (cytosol)
   Genes: WP_000487652.1 or BE14_RS03585

168. Lysophospholipase L1 (2-acylglycerophosphoethanolamine, n-C16:0), EC 3.1.1.5
   1-Acyl-sn-glycero-3-phosphoethanolamine (n-C16:0) + H2O → sn-Glycero-3-phosphoethanolamine + H+ + Hexadecanoate (n-C16:0)  (cytosol)
   Genes: WP_000487652.1 or BE14_RS03585

169. Lysophospholipase L1 (2-acylglycerophosphoethanolamine, n-C16:1), EC 3.1.1.5
   1-Acyl-sn-glycero-3-phosphoethanolamine (n-C16:1) + H2O → sn-Glycero-3-phosphoethanolamine + H+ + Hexadecenoate (n-C16:1)  (cytosol)
   Genes: WP_000487652.1 or BE14_RS03585

170. Lysophospholipase L1 (2-acylglycerophosphoethanolamine, n-C18:0), EC 3.1.1.5
   1-Acyl-sn-glycero-3-phosphoethanolamine (n-C18:0) + H2O → sn-Glycero-3-phosphoethanolamine + H+ + octadecanoate (n-C18:0)  (cytosol)
   Genes: BE14_RS03585 or WP_000487652.1

171. Lysophospholipase L1 (2-acylglycerophosphoethanolamine, n-C18:1), EC 3.1.1.5
   1-Acyl-sn-glycero-3-phosphoethanolamine (n-C18:1) + H2O → sn-Glycero-3-phosphoethanolamine + H+ + octadecenoate (n-C18:1)  (cytosol)
   Genes: WP_000487652.1 or BE14_RS03585

172. Lysophospholipase L1 (2-acylglycerophosphoglycerol, n-C12:0), EC 3.1.1.5
   1-Acyl-sn-glycero-3-phosphoglycerol (n-C12:0) + H2O → laurate + Glycerophosphoglycerol + H+  (cytosol)
   Genes: WP_000487652.1 or BE14_RS03585

173. Glycerophosphodiester phosphodiesterase (Glycerophosphoglycerol), EC 3.1.4.46
   Glycerophosphoglycerol + H2O → Glycerol 3-phosphate + Glycerol + H+  (cytosol)
   Genes: (BE14_RS05865 or WP_000073575.1 or WP_000779084.1) or BE14_RS11220

174. Lysophospholipase L1 (2-acylglycerophosphoglycerol, n-C14:0), EC 3.1.1.5
   1-Acyl-sn-glycero-3-phosphoglycerol (n-C14:0) + H2O → Glycerophosphoglycerol + H+ + tetradecanoate (n-C14:0)  (cytosol)
   Genes: WP_000487652.1 or BE14_RS03585

175. Lysophospholipase L1 (2-acylglycerophosphoglycerol, n-C14:1), EC 3.1.1.5
   1-Acyl-sn-glycero-3-phosphoglycerol (n-C14:1) + H2O → Glycerophosphoglycerol + H+ + tetradecenoate (n-C14:1)  (cytosol)
   Genes: BE14_RS03585 or WP_000487652.1

176. Lysophospholipase L1 (2-acylglycerophosphoglycerol, n-C16:0), EC 3.1.1.5
   1-Acyl-sn-glycero-3-phosphoglycerol (n-C16:0) + H2O → Glycerophosphoglycerol + H+ + Hexadecanoate (n-C16:0)  (cytosol)
   Genes: BE14_RS03585 or WP_000487652.1

177. Lysophospholipase L1 (2-acylglycerophosphoglycerol, n-C16:1), EC 3.1.1.5
   1-Acyl-sn-glycero-3-phosphoglycerol (n-C16:1) + H2O → Glycerophosphoglycerol + H+ + Hexadecenoate (n-C16:1)  (cytosol)
   Genes: BE14_RS03585 or WP_000487652.1

178. Lysophospholipase L1 (2-acylglycerophosphoglycerol, n-C18:0), EC 3.1.1.5
   1-Acyl-sn-glycero-3-phosphoglycerol (n-C18:0) + H2O → Glycerophosphoglycerol + H+ + octadecanoate (n-C18:0)  (cytosol)
   Genes: BE14_RS03585 or WP_000487652.1

179. Lysophospholipase L1 (2-acylglycerophosphoglycerol, n-C18:1), EC 3.1.1.5
   1-Acyl-sn-glycero-3-phosphoglycerol (n-C18:1) + H2O → Glycerophosphoglycerol + H+ + octadecenoate (n-C18:1)  (cytosol)
   Genes: BE14_RS03585 or WP_000487652.1

180. Lysophospholipase L2 (2-acylglycerophosphotidate, n-C12:0), EC 3.1.1.5
   2-dodecanoyl-sn-glycerol 3-phosphate + H2O → laurate + Glycerol 3-phosphate + 2 H+  (cytosol)
   Genes: WP_000487652.1 or BE14_RS03585

181. Lysophospholipase L2 (2-acylglycerophosphotidate, n-C14:0), EC 3.1.1.5
   2-tetradecanoyl-sn-glycerol 3-phosphate + H2O → Glycerol 3-phosphate + 2 H+ + tetradecanoate (n-C14:0)  (cytosol)
   Genes: BE14_RS03585 or WP_000487652.1

182. Lysophospholipase L2 (2-acylglycerophosphotidate, n-C14:1), EC 3.1.1.5
   2-tetradec-7-enoyl-sn-glycerol 3-phosphate + H2O → Glycerol 3-phosphate + 2 H+ + tetradecenoate (n-C14:1)  (cytosol)
   Genes: WP_000487652.1 or BE14_RS03585

183. Lysophospholipase L2 (2-acylglycerophosphotidate, n-C16:0), EC 3.1.1.5
   2-hexadecanoyl-sn-glycerol 3-phosphate + H2O → Glycerol 3-phosphate + 2 H+ + Hexadecanoate (n-C16:0)  (cytosol)
   Genes: WP_000487652.1 or BE14_RS03585

184. Lysophospholipase L2 (2-acylglycerophosphotidate, n-C16:1), EC 3.1.1.5
   2-hexadec-9-enoyl-sn-glycerol 3-phosphate + H2O → Glycerol 3-phosphate + 2 H+ + Hexadecenoate (n-C16:1)  (cytosol)
   Genes: BE14_RS03585 or WP_000487652.1

185. Lysophospholipase L2 (2-acylglycerophosphotidate, n-C18:0), EC 3.1.1.5
   2-octadecanoyl-sn-glycerol 3-phosphate + H2O → Glycerol 3-phosphate + 2 H+ + octadecanoate (n-C18:0)  (cytosol)
   Genes: BE14_RS03585 or WP_000487652.1

186. Lysophospholipase L2 (2-acylglycerophosphotidate, n-C18:1), EC 3.1.1.5
   2-octadec-11-enoyl-sn-glycerol 3-phosphate + H2O → Glycerol 3-phosphate + 2 H+ + octadecenoate (n-C18:1)  (cytosol)
   Genes: BE14_RS03585 or WP_000487652.1

187. Lysophospholipase L2 (2-acylglycerophosphoethanolamine, n-C12:0), EC 3.1.1.5
   2-Acyl-sn-glycero-3-phosphoethanolamine (n-C12:0) + H2O → laurate + sn-Glycero-3-phosphoethanolamine + H+  (cytosol)
   Genes: WP_000487652.1 or BE14_RS03585

188. Lysophospholipase L2 (2-acylglycerophosphoethanolamine, n-C14:0), EC 3.1.1.5
   2-Acyl-sn-glycero-3-phosphoethanolamine (n-C14:0) + H2O → sn-Glycero-3-phosphoethanolamine + H+ + tetradecanoate (n-C14:0)  (cytosol)
   Genes: BE14_RS03585 or WP_000487652.1

189. Lysophospholipase L2 (2-acylglycerophosphoethanolamine, n-C14:1), EC 3.1.1.5
   2-Acyl-sn-glycero-3-phosphoethanolamine (n-C14:1) + H2O → sn-Glycero-3-phosphoethanolamine + H+ + tetradecenoate (n-C14:1)  (cytosol)
   Genes: BE14_RS03585 or WP_000487652.1

190. Lysophospholipase L2 (2-acylglycerophosphoethanolamine, n-C16:0), EC 3.1.1.5
   2-Acyl-sn-glycero-3-phosphoethanolamine (n-C16:0) + H2O → sn-Glycero-3-phosphoethanolamine + H+ + Hexadecanoate (n-C16:0)  (cytosol)
   Genes: BE14_RS03585 or WP_000487652.1

191. Lysophospholipase L2 (2-acylglycerophosphoethanolamine, n-C16:1), EC 3.1.1.5
   2-Acyl-sn-glycero-3-phosphoethanolamine (n-C16:1) + H2O → sn-Glycero-3-phosphoethanolamine + H+ + Hexadecenoate (n-C16:1)  (cytosol)
   Genes: WP_000487652.1 or BE14_RS03585

192. Lysophospholipase L2 (2-acylglycerophosphoethanolamine, n-C18:0), EC 3.1.1.5
   2-Acyl-sn-glycero-3-phosphoethanolamine (n-C18:0) + H2O → sn-Glycero-3-phosphoethanolamine + H+ + octadecanoate (n-C18:0)  (cytosol)
   Genes: WP_000487652.1 or BE14_RS03585

193. Lysophospholipase L2 (2-acylglycerophosphoethanolamine, n-C18:1), EC 3.1.1.5
   2-Acyl-sn-glycero-3-phosphoethanolamine (n-C18:1) + H2O → sn-Glycero-3-phosphoethanolamine + H+ + octadecenoate (n-C18:1)  (cytosol)
   Genes: BE14_RS03585 or WP_000487652.1

194. Lysophospholipase L2 (2-acylglycerophosphoglycerol, n-C12:0), EC 3.1.1.5
   2-Acyl-sn-glycero-3-phosphoglycerol (n-C12:0) + H2O → laurate + Glycerophosphoglycerol + H+  (cytosol)
   Genes: BE14_RS03585 or WP_000487652.1

195. Lysophospholipase L2 (2-acylglycerophosphoglycerol, n-C14:0), EC 3.1.1.5
   2-Acyl-sn-glycero-3-phosphoglycerol (n-C14:0) + H2O → Glycerophosphoglycerol + H+ + tetradecanoate (n-C14:0)  (cytosol)
   Genes: WP_000487652.1 or BE14_RS03585

196. Lysophospholipase L2 (2-acylglycerophosphoglycerol, n-C14:1), EC 3.1.1.5
   2-Acyl-sn-glycero-3-phosphoglycerol (n-C14:1) + H2O → Glycerophosphoglycerol + H+ + tetradecenoate (n-C14:1)  (cytosol)
   Genes: BE14_RS03585 or WP_000487652.1

197. Lysophospholipase L2 (2-acylglycerophosphoglycerol, n-C16:0), EC 3.1.1.5
   2-Acyl-sn-glycero-3-phosphoglycerol (n-C16:0) + H2O → Glycerophosphoglycerol + H+ + Hexadecanoate (n-C16:0)  (cytosol)
   Genes: BE14_RS03585 or WP_000487652.1

198. Lysophospholipase L2 (2-acylglycerophosphoglycerol, n-C16:1), EC 3.1.1.5
   2-Acyl-sn-glycero-3-phosphoglycerol (n-C16:1) + H2O → Glycerophosphoglycerol + H+ + Hexadecenoate (n-C16:1)  (cytosol)
   Genes: BE14_RS03585 or WP_000487652.1

199. Lysophospholipase L2 (2-acylglycerophosphoglycerol, n-C18:0), EC 3.1.1.5
   2-Acyl-sn-glycero-3-phosphoglycerol (n-C18:0) + H2O → Glycerophosphoglycerol + H+ + octadecanoate (n-C18:0)  (cytosol)
   Genes: WP_000487652.1 or BE14_RS03585

200. Lysophospholipase L2 (2-acylglycerophosphoglycerol, n-C18:1), EC 3.1.1.5
   2-Acyl-sn-glycero-3-phosphoglycerol (n-C18:1) + H2O → Glycerophosphoglycerol + H+ + octadecenoate (n-C18:1)  (cytosol)
   Genes: BE14_RS03585 or WP_000487652.1

201. Serine-phosphoethanolamine ethanolaminephosphohydrolase
   H2O + Serine phosphoethanolamine ⇌ O-phosphonatoethanaminium(1-) + H+ + L-serine  (cytosol)
   Genes: BE14_RS07525

202. Phosphoethanolamine Cytidyltransferase, EC 2.7.7.14
   CTP + O-phosphonatoethanaminium(1-) + H+ → CDP-ethanolamine(1-) + Diphosphate  (cytosol)
   Genes: BE14_RS20980

203. Alkyl Acylglycerol Phosphoethanolamine Transferase
   1-alkyl 2-acylglycerol + CDP-ethanolamine(1-) + H+ → 1-alkyl 2-acylglycerol 3-phosphoethanolamine + CMP + H2O  (cytosol)
   Genes: BE14_RS23800 or WP_000964134.1

204. S-Adenosyl-L-Methionine:Ethanolamine-Phosphate N-Methyltransferase, EC 2.1.1.103
   S-Adenosyl-L-methionine + O-phosphonatoethanaminium(1-) ⇌ N-methylethanolaminium phosphate(1-) + S-Adenosyl-L-homocysteine + H+  (cytosol)
   Genes: WP_000139118.1

205. CTP:N-methylethanolamine-phosphate cytidylyltransferase
   N-methylethanolaminium phosphate(1-) + CTP + H+ ⇌ CDP-N-methylethanolamine + Diphosphate  (cytosol)
   Genes: WP_000246158.1 or BE14_RS08995

Subsystem: Glycerophospholipid metabolism